SRR9220107.asm1 (Gibbons-Lab/2021_microbiome_course_data): Transport (part 1 of 2)
Organism: an organism or community that the file does not name
221 reactions and 260 genes.
The model file names no subsystems; reactions are grouped by the subsystem or pathway that their identifiers have in BiGG, VMH, KEGG or MetaCyc, so a group may be only a fragment of its pathway.

1. 2  hydroxymethyl phenol transport inout via proton symport (2HXMPt6)
   2 Hydroxymethyl phenol [extracellular space] + H+ [extracellular space] <=> 2 Hydroxymethyl phenol [cytosol] + H+ [cytosol]

2. 4-hydroxy-L-threonine transport (4HTHRtex)
   4-Hydroxy-L-threonine [extracellular space] <=> 4-Hydroxy-L-threonine [periplasm]
   Genes: k141_12_21 or k141_218_20 or k141_230_1 or k141_99_25

3. N-Acetyl-D-glucosamine transport via PEP:Pyr PTS (ACGApts)
   N-Acetyl-D-glucosamine [extracellular space] + Phosphoenolpyruvate [cytosol] => N-Acetyl-D-glucosamine 6-phosphate [cytosol] + Pyruvate [cytosol]
   Genes: k141_253_36 or k141_54_54 or (k141_236_33 and k141_253_36) or (k141_200_43 and k141_236_33 and k141_253_36)

4. Galactose transport via PTS (GALpts)
   D-Galactose [extracellular space] + Phosphoenolpyruvate [cytosol] <=> D-Galactose 6-phosphate [cytosol] + Pyruvate [cytosol]
   Genes: k141_104_27 and k141_253_36 and k141_48_44

5. Lactose transport via PEP:Pyr PTS (LACpts)
   Lactose [extracellular space] + Phosphoenolpyruvate [cytosol] <=> Lactose-6-phosphate [cytosol] + Pyruvate [cytosol]
   Genes: k141_104_27 and k141_48_44

6. Adenosine transport in via proton symport (ADNt2)
   Adenosine [extracellular space] + H+ [extracellular space] => Adenosine [cytosol] + H+ [cytosol]
   Genes: k141_185_26

7. Dipeptide transport via ABC system ala-gln (ALAGLNtr)
   Ala-Gln [extracellular space] + ATP [cytosol] + H2O [cytosol] => ADP [cytosol] + Ala-Gln [cytosol] + H+ [cytosol] + Phosphate [cytosol]
   Genes: k141_214_61

8. Dipeptide transport via ABC system ala-gly (ALAGLYtr)
   L-alanylglycine [extracellular space] + ATP [cytosol] + H2O [cytosol] => ADP [cytosol] + L-alanylglycine [cytosol] + H+ [cytosol] + Phosphate [cytosol]
   Genes: k141_214_61

9. Dipeptide transport via ABC system ala-his (ALAHIStr)
   Ala-His [extracellular space] + ATP [cytosol] + H2O [cytosol] => ADP [cytosol] + Ala-His [cytosol] + H+ [cytosol] + Phosphate [cytosol]
   Genes: k141_214_61

10. Dipeptide transport via ABC system ala-leu (ALALEUt)
   Ala-Leu [extracellular space] + ATP [cytosol] + H2O [cytosol] => ADP [cytosol] + Ala-Leu [cytosol] + H+ [cytosol] + Phosphate [cytosol]
   Genes: k141_214_61

11. Dipeptide transport via ABC system ala-thr (ALATHRtr)
   Ala-L-Thr-L [extracellular space] + ATP [cytosol] + H2O [cytosol] => ADP [cytosol] + Ala-L-Thr-L [cytosol] + H+ [cytosol] + Phosphate [cytosol]
   Genes: k141_214_61

12. L-alanine transport via ABC system (ALAabc)
   L-Alanine [extracellular space] + ATP [cytosol] + H2O [cytosol] => ADP [cytosol] + L-Alanine [cytosol] + H+ [cytosol] + Phosphate [cytosol]
   Genes: k141_119_60 or k141_200_176 or k141_252_14 or k141_252_15 or (k141_152_113 and k141_152_114 and k141_152_115 and k141_152_116)

13. Arbutin transport via PEPPyr PTS (ARBTpts)
   Arbutin [extracellular space] + Phosphoenolpyruvate [cytosol] => Arbutin 6-phosphate [cytosol] + Pyruvate [cytosol]
   Genes: k141_253_36 or (k141_253_36 and k141_54_54)

14. L-arabinose transport via proton symport (ARBt2r)
   L-Arabinose [extracellular space] + H+ [extracellular space] => L-Arabinose [cytosol] + H+ [cytosol]
   Genes: k141_229_2 or k141_256_32

15. L-ascorbate transport via PEP:Pyr PTS (ASCBpts)
   L-Ascorbate [extracellular space] + Phosphoenolpyruvate [cytosol] => L-ascorbate-6-phosphate [cytosol] + Pyruvate [cytosol]
   Genes: k141_253_36 and k141_38_11

16. L asparagine reversible transport via proton symport (ASNt2r)
   L-Asparagine [extracellular space] + H+ [extracellular space] => L-Asparagine [cytosol] + H+ [cytosol]
   Genes: k141_201_24 or k141_223_4 or k141_38_63

17. Arsenite transport via diffusion (extracellular to cytoplasm) (ASO3tex_1)
   Arsenite [cytosol] <=> Arsenite [extracellular space]
   Genes: k141_152_178

18. Arsenate transporter (ASO4t)
   Arsenate [cytosol] => Arsenate [extracellular space]
   Genes: k141_152_178

19. L-aspartate transport via ABC system (ASPabc), EC 3.6.3.21
   L-Aspartate [extracellular space] + ATP [cytosol] + H2O [cytosol] => ADP [cytosol] + L-Aspartate [cytosol] + H+ [cytosol] + Phosphate [cytosol]
   Genes: k141_119_60 or k141_200_176 or k141_252_14 or k141_252_15 or (k141_252_14 and k141_252_15) or (k141_236_16 and k141_236_17 and k141_236_18)

20. L aspartate reversible transport via proton symport (ASPt2r)
   L-Aspartate [extracellular space] + H+ [extracellular space] => L-Aspartate [cytosol] + H+ [cytosol]
   Genes: k141_201_24 or k141_223_4 or k141_259_12 or k141_38_127 or k141_38_63

21. Beta Alanine transport in via proton symport (BALAt2r)
   Beta-Alanine [extracellular space] + H+ [extracellular space] => Beta-Alanine [cytosol] + H+ [cytosol]
   Genes: k141_54_6

22. Butanesulfonate transport via ABC system (BUTSabc)
   ATP [cytosol] + Butanesulfonate [extracellular space] + H2O [cytosol] => ADP [cytosol] + Butanesulfonate [cytosol] + H+ [cytosol] + Phosphate [cytosol]
   Genes: k141_12_26 and k141_226_21

23. Calcium efflux  via ABC system (CA2abc1), EC 3.6.3.8
   ATP [cytosol] + Calcium [cytosol] + H2O [cytosol] => ADP [cytosol] + Calcium [extracellular space] + H+ [cytosol] + Phosphate [cytosol]
   Genes: k141_205_9

24. Calcium transport inout via proton antiporter (CAt4)
   Calcium [cytosol] + H+ [extracellular space] => Calcium [extracellular space] + H+ [cytosol]
   Genes: k141_59_20

25. Cytochrome c peroxidase (CCPpp)
   2 Ferrocytochrome c C42H53FeN8O6S2 [cytosol] + Hydrogen peroxide [periplasm] => 2 Ferricytochrome c C42H52FeN8O6S2 [cytosol] + 2 H2O [periplasm]
   Genes: k141_207_2

26. Cadmium transport out via ABC system (CD2abc1), EC 3.6.3.3, 3.6.3.46
   ATP [cytosol] + Cadmium [cytosol] + H2O [cytosol] => ADP [cytosol] + Cadmium [extracellular space] + H+ [cytosol] + Phosphate [cytosol]
   Genes: k141_152_128 or k141_234_33

27. Cellobiose transport via ATP transporter (CELLBabc)
   ATP [cytosol] + Cellobiose [extracellular space] + H2O [cytosol] => ADP [cytosol] + Cellobiose [cytosol] + H+ [cytosol] + Phosphate [cytosol]
   Genes: k141_249_44 and k141_79_10

28. Choline sulfate transport in via ABC system (CHOLSabc_1)
   ATP [cytosol] + Choline sulfate [extracellular space] + H2O [cytosol] => ADP [cytosol] + Choline sulfate [cytosol] + H+ [cytosol] + Phosphate [cytosol]
   Genes: k141_170_10 and k141_170_11

29. L-carnitine transport via ABC system (CRNabc)
   ATP [cytosol] + L-Carnitine [extracellular space] + H2O [cytosol] => ADP [cytosol] + L-Carnitine [cytosol] + H+ [cytosol] + Phosphate [cytosol]
   Genes: k141_170_10 or (k141_170_10 and k141_170_11)

30. Crotonobetaine transport in via ABC system (CTBTabc)
   ATP [cytosol] + Crotonobetaine [extracellular space] + H2O [cytosol] => ADP [cytosol] + Crotonobetaine [cytosol] + H+ [cytosol] + Phosphate [cytosol]
   Genes: k141_170_10 or (k141_170_10 and k141_170_11)

31. L-cysteine transport via ABC system (CYSabc), EC 3.6.3.21
   ATP [cytosol] + L-Cysteine [extracellular space] + H2O [cytosol] => ADP [cytosol] + L-Cysteine [cytosol] + H+ [cytosol] + Phosphate [cytosol]
   Genes: k141_119_60 or k141_200_176 or k141_252_14 or k141_252_15 or (k141_252_14 and k141_99_121)

32. Cytidine transport in via proton symport (CYTDt2)
   Cytidine [extracellular space] + H+ [extracellular space] => Cytidine [cytosol] + H+ [cytosol]
   Genes: k141_117_18 or k141_185_26 or k141_201_29

33. Major Facilitator(MFS) TCDB:2.A.1.14.6 (Clt)
   Chloride [extracellular space] <=> Chloride [cytosol]
   Genes: k141_114_20

34. D-alanine transport via proton symport (DALAt2r)
   D-Alanine [extracellular space] + H+ [extracellular space] => D-Alanine [cytosol] + H+ [cytosol]
   Genes: k141_116_3 or k141_19_12 or k141_60_31

35. Dodecanoate transport via proton symport (DDCAt2pp)
   Dodecanoate (n-C12:0) [periplasm] + H+ [periplasm] => Dodecanoate (n-C12:0) [cytosol] + H+ [cytosol]
   Genes: k141_134_13

36. Dihydroxyacetone transport via facilitated diffusion (DHAt)
   Dihydroxyacetone [extracellular space] <=> Dihydroxyacetone [cytosol]
   Genes: k141_5_29

37. Dipeptide transport via ABC system  ala asp (DIPEPabc1)
   Ala L asp L [extracellular space] + ATP [cytosol] + H2O [cytosol] => ADP [cytosol] + Ala L asp L [cytosol] + H+ [cytosol] + Phosphate [cytosol]
   Genes: k141_214_61 or (k141_249_73 and k141_79_7 and k141_79_8 and k141_79_9)

38. Dipeptide transport via ABC system  gly glu (DIPEPabc10)
   ATP [cytosol] + Gly glu L [extracellular space] + H2O [cytosol] => ADP [cytosol] + Gly glu L [cytosol] + H+ [cytosol] + Phosphate [cytosol]
   Genes: k141_214_61 or (k141_249_73 and k141_79_7 and k141_79_8 and k141_79_9)

39. Dipeptide transport via ABC system  met ala (DIPEPabc12)
   ATP [cytosol] + H2O [cytosol] + Met L ala L C8H16N2O3S [extracellular space] => ADP [cytosol] + H+ [cytosol] + Met L ala L C8H16N2O3S [cytosol] + Phosphate [cytosol]
   Genes: k141_214_61 or (k141_249_73 and k141_79_7 and k141_79_8 and k141_79_9)

40. Dipeptide transport via ABC system  gly asp (DIPEPabc13)
   ATP [cytosol] + Gly asp L [extracellular space] + H2O [cytosol] => ADP [cytosol] + Gly asp L [cytosol] + H+ [cytosol] + Phosphate [cytosol]
   Genes: k141_214_61 or (k141_249_73 and k141_79_7 and k141_79_8 and k141_79_9)

41. Dipeptide transport via ABC system  gly pro L (DIPEPabc14)
   ATP [cytosol] + Gly pro L C7H12N2O3 [extracellular space] + H2O [cytosol] => ADP [cytosol] + Gly pro L C7H12N2O3 [cytosol] + H+ [cytosol] + Phosphate [cytosol]
   Genes: k141_214_61 or (k141_249_73 and k141_79_7 and k141_79_8 and k141_79_9)

42. Dipeptide transport via ABC system  cgly (DIPEPabc15)
   ATP [cytosol] + Cys Gly [extracellular space] + H2O [cytosol] => ADP [cytosol] + Cys Gly [cytosol] + H+ [cytosol] + Phosphate [cytosol]
   Genes: k141_214_61 or (k141_249_73 and k141_79_7 and k141_79_8 and k141_79_9)

43. Dipeptide transport via ABC system  ala glu (DIPEPabc3)
   Ala L glu L [extracellular space] + ATP [cytosol] + H2O [cytosol] => ADP [cytosol] + Ala L glu L [cytosol] + H+ [cytosol] + Phosphate [cytosol]
   Genes: k141_214_61 or (k141_249_73 and k141_79_7 and k141_79_8 and k141_79_9)

44. Dipeptide transport via ABC system  gly asn (DIPEPabc8)
   ATP [cytosol] + Gly asn L [extracellular space] + H2O [cytosol] => ADP [cytosol] + Gly asn L [cytosol] + H+ [cytosol] + Phosphate [cytosol]
   Genes: k141_214_61 or (k141_249_73 and k141_79_7 and k141_79_8 and k141_79_9)

45. 5-Deoxy-D-ribose transport by diffusion (DRIBtex_1)
   5'-deoxyribose [cytosol] => 5'-deoxyribose [extracellular space]

46. S-methyl-5-thio-D-ribose 1-phosphate transport via diffusion (DRU1Ptex)
   5-Methylthio-5-deoxy-D-ribulose 1-phosphate [cytosol] => 5-Methylthio-5-deoxy-D-ribulose 1-phosphate [extracellular space]

47. D-serine transport via proton symport (DSERt2)
   H+ [extracellular space] + D-Serine [extracellular space] => H+ [cytosol] + D-Serine [cytosol]
   Genes: k141_116_3 or k141_19_12 or k141_60_31

48. 1-deoxy-d-xyluose transport (DXYLUDtex)
   1-deoxy-D-xylulose [extracellular space] <=> 1-deoxy-D-xylulose [periplasm]
   Genes: k141_12_21 or k141_218_20 or k141_230_1 or k141_99_25

49. Ethanolamine transport inout via proton symport (ETHAt6)
   Ethanolamine [extracellular space] + H+ [extracellular space] => Ethanolamine [cytosol] + H+ [cytosol]
   Genes: k141_253_10

50. Ethanesulfonate transport via ABC system (ETHSabc)
   ATP [cytosol] + Ethanesulfonate [extracellular space] + H2O [cytosol] => ADP [cytosol] + Ethanesulfonate [cytosol] + H+ [cytosol] + Phosphate [cytosol]
   Genes: k141_12_26 and k141_226_21

51. Iron (II) transport via ABC system (FE2abc)
   ATP [cytosol] + Fe2+ [extracellular space] + H2O [cytosol] => ADP [cytosol] + Fe2+ [cytosol] + H+ [cytosol] + Phosphate [cytosol]
   Genes: k141_152_68 or k141_39_48 or (k141_165_38 and k141_39_50) or (k141_165_38 and k141_165_40 and k141_39_50) or (k141_165_40 and k141_68_4 and k141_68_5 and k141_68_6)

52. Iron transport from ferric-dicitrate via ABC system (FE3DCITabc)
   ATP [cytosol] + Fe(III)dicitrate [extracellular space] + H2O [cytosol] => ADP [cytosol] + 2 Citrate [cytosol] + Iron (Fe3+) [cytosol] + H+ [cytosol] + Phosphate [cytosol]
   Genes: k141_165_38 and k141_39_50

53. Ferric iron uptake, plasma membrane (FE3t)
   Iron (Fe3+) [extracellular space] <=> Iron (Fe3+) [cytosol]
   Genes: (k141_111_10 and k141_200_116) or (k141_200_115 and k141_200_116)

54. Iron (III) transport via ABC system (FE3abc), EC 3.6.3.30
   ATP [cytosol] + Iron (Fe3+) [extracellular space] + H2O [cytosol] => ADP [cytosol] + Iron (Fe3+) [cytosol] + H+ [cytosol] + Phosphate [cytosol]
   Genes: k141_121_10 or k141_121_11 or k141_165_40 or k141_18_34 or k141_224_11 or (k141_121_10 and k141_121_11) or (k141_121_10 and k141_18_33) or (k141_121_11 and k141_18_34) or (k141_18_33 and k141_18_34)

55. Iron  III  dicitrate transport via ABC system (FEDCabc)
   ATP [cytosol] + 2 Citrate [extracellular space] + Iron (Fe3+) [extracellular space] + H2O [cytosol] => ADP [cytosol] + 2 Citrate [cytosol] + Iron (Fe3+) [cytosol] + H+ [cytosol] + Phosphate [cytosol]
   Genes: k141_121_10 or k141_68_3 or (k141_121_10 and k141_121_11) or (k141_18_33 and k141_18_34) or (k141_39_49 and k141_68_4 and k141_68_6)

56. Formate transport in via proton symport (FORt2)
   Formate [extracellular space] + H+ [extracellular space] => Formate [cytosol] + H+ [cytosol]
   Genes: k141_118_35 or k141_40_5

57. D-fructose transport via PEP:Pyr PTS (FRUpts)
   D-Fructose [extracellular space] + Phosphoenolpyruvate [cytosol] => D-Fructose 1-phosphate [cytosol] + Pyruvate [cytosol]
   Genes: k141_185_23 or (k141_11_37 and k141_92_38) or (k141_185_23 and k141_253_36) or (k141_253_36 and k141_48_124) or (k141_253_36 and k141_48_125) or (k141_253_36 and k141_48_126) or (k141_48_126 and k141_92_36) or (k141_5_54 and k141_5_55) or (k141_11_37 and k141_11_38 and k141_11_39) or (k141_11_38 and k141_11_39 and k141_35_2 and k141_92_35) or (k141_253_36 and k141_48_124 and k141_48_125 and k141_48_126) or (k141_35_3 and k141_48_124 and k141_48_126 and k141_92_36)

58. D-fructose transport in via proton symport (periplasm) (FRUt3)
   D-Fructose [periplasm] + H+ [periplasm] => D-Fructose [cytosol] + H+ [cytosol]
   Genes: k141_249_40

59. Fumarate reversible transport via symport (FUMt2r)
   Fumarate [extracellular space] + H+ [extracellular space] => Fumarate [cytosol] + H+ [cytosol]
   Genes: k141_262_8 or k141_48_10

60. D-galactonate transport via proton symport, reversible (GALCTNt2r)
   D-Galactonate [extracellular space] + H+ [extracellular space] => D-Galactonate [cytosol] + H+ [cytosol]
   Genes: k141_5_67

61. Galactarate transport in via proton symport (GALCTRt2)
   D Galactarate [extracellular space] + H+ [extracellular space] => D Galactarate [cytosol] + H+ [cytosol]
   Genes: k141_256_87

62. Galactitol transport via PEP:Pyr PTS (GALTpts)
   Galactitol [extracellular space] + Phosphoenolpyruvate [cytosol] => Galactitol 1-phosphate [cytosol] + Pyruvate [cytosol]
   Genes: k141_253_36 or (k141_148_1 and k141_152_145) or (k141_152_145 and k141_253_36) or (k141_148_1 and k141_152_143 and k141_152_145)

63. D-galacturonate transport via proton symport, reversible (GALURt2r)
   D-Galacturonate [extracellular space] + H+ [extracellular space] => D-Galacturonate [cytosol] + H+ [cytosol]
   Genes: k141_157_2

64. D-galactose transport via ABC system (GALabc), EC 3.6.3.17
   ATP [cytosol] + D-Galactose [extracellular space] + H2O [cytosol] => ADP [cytosol] + D-Galactose [cytosol] + H+ [cytosol] + Phosphate [cytosol]
   Genes: k141_201_17 or (k141_224_10 and k141_224_8 and k141_224_9)

65. D galactose transport in via proton symport (GALt2)
   D-Galactose [extracellular space] + H+ [extracellular space] => D-Galactose [cytosol] + H+ [cytosol]
   Genes: k141_256_32 or k141_256_75 or k141_267_66 or k141_48_83

66. D-glucosamine transport via PEP:Pyr PTS (GAMpts)
   D-Glucosamine [extracellular space] + Phosphoenolpyruvate [cytosol] => D-Glucosamine 6-phosphate [cytosol] + Pyruvate [cytosol]
   Genes: k141_205_11 or k141_253_36 or k141_54_54 or (k141_236_33 and k141_253_36)

67. Gamma butyrobetaine transport in via ABC system (GBBTNabc)
   ATP [cytosol] + Gamma-butyrobetaine [extracellular space] + H2O [cytosol] => ADP [cytosol] + Gamma-butyrobetaine [cytosol] + H+ [cytosol] + Phosphate [cytosol]
   Genes: k141_170_10 and k141_170_11

68. D-gluconate transport via proton symport, reversible (GLCNt2r)
   D-Gluconate [extracellular space] + H+ [extracellular space] => D-Gluconate [cytosol] + H+ [cytosol]
   Genes: k141_152_73 or k141_54_82

69. D-glucuronate transport via proton symport, reversible (GLCURt2r)
   D-Glucuronate [extracellular space] + H+ [extracellular space] => D-Glucuronate [cytosol] + H+ [cytosol]
   Genes: k141_157_2 or k141_54_121

70. D-glucose transport via ABC system (GLCabc), EC 3.6.3.17
   ATP [cytosol] + D-Glucose [extracellular space] + H2O [cytosol] => ADP [cytosol] + D-Glucose [cytosol] + H+ [cytosol] + Phosphate [cytosol]
   Genes: k141_152_109 or (k141_224_8 and k141_249_64) or (k141_152_108 and k141_152_110 and k141_224_8) or (k141_224_10 and k141_224_8 and k141_224_9)

71. D-glucose transport via PEP:Pyr PTS (GLCpts)
   D-Glucose [extracellular space] + Phosphoenolpyruvate [cytosol] => D-Glucose 6-phosphate [cytosol] + Pyruvate [cytosol]
   Genes: k141_54_54 or (k141_200_43 and k141_253_36) or (k141_236_33 and k141_253_36) or (k141_253_35 and k141_256_59) or (k141_253_36 and k141_48_124) or (k141_253_36 and k141_48_125) or (k141_253_36 and k141_48_126) or (k141_200_43 and k141_214_75 and k141_253_36)

72. L-glutamine transport via ABC system (GLNabc), EC 3.6.3.21
   ATP [cytosol] + L-Glutamine [extracellular space] + H2O [cytosol] => ADP [cytosol] + L-Glutamine [cytosol] + H+ [cytosol] + Phosphate [cytosol]
   Genes: k141_119_60 or k141_200_176 or k141_243_22 or k141_252_14 or k141_252_15 or (k141_119_60 and k141_119_61) or (k141_119_62 and k141_243_22) or (k141_236_16 and k141_99_123) or (k141_119_60 and k141_252_12 and k141_252_14) or (k141_119_61 and k141_119_62 and k141_242_1 and k141_252_14)

73. Glucan transport via ATP transporter (GLUCAN2abc)
   ATP [cytosol] + Beta-1,3/1,4-glucan (Barley, n=6, Glc beta1->3,4 Glc) [extracellular space] + H2O [cytosol] => ADP [cytosol] + Beta-1,3/1,4-glucan (Barley, n=6, Glc beta1->3,4 Glc) [cytosol] + H+ [cytosol] + Phosphate [cytosol]
   Genes: k141_185_11

74. Glucan transport via ATP transporter (GLUCANabc)
   ATP [cytosol] + Beta-1,3/1,4-glucan (Barley, n=4, Glc beta1->3,4 Glc) [extracellular space] + H2O [cytosol] => ADP [cytosol] + Beta-1,3/1,4-glucan (Barley, n=4, Glc beta1->3,4 Glc) [cytosol] + H+ [cytosol] + Phosphate [cytosol]
   Genes: k141_185_11

75. L-glutamate transport via ABC system (GLUabc), EC 3.6.3.21
   ATP [cytosol] + L-Glutamate [extracellular space] + H2O [cytosol] => ADP [cytosol] + L-Glutamate [cytosol] + H+ [cytosol] + Phosphate [cytosol]
   Genes: k141_119_60 or k141_200_176 or k141_252_14 or k141_252_15 or (k141_119_60 and k141_119_61) or (k141_252_14 and k141_252_15) or (k141_236_16 and k141_236_17 and k141_236_18)

76. L glutamate transport via proton symport  reversible (GLUt2r)
   L-Glutamate [extracellular space] + H+ [extracellular space] => L-Glutamate [cytosol] + H+ [cytosol]
   Genes: k141_201_24 or k141_259_12 or k141_38_127 or k141_48_83

77. Na+/glutamate symport (GLUt4)
   L-Glutamate [extracellular space] + Sodium [extracellular space] => L-Glutamate [cytosol] + Sodium [cytosol]
   Genes: k141_259_12 or k141_32_20 or k141_38_127 or k141_48_37

78. Glycerol 3 phosphate transport in via proton symport (GLY3Pt2)
   Glycerol 3-phosphate [extracellular space] + H+ [extracellular space] => Glycerol 3-phosphate [cytosol] + H+ [cytosol]
   Genes: k141_99_54

79. Glycine betaine transport via ABC system (GLYBabc)
   ATP [cytosol] + Glycine betaine [extracellular space] + H2O [cytosol] => ADP [cytosol] + Glycine betaine [cytosol] + H+ [cytosol] + Phosphate [cytosol]
   Genes: k141_170_10 or (k141_170_10 and k141_170_11) or (k141_54_22 and k141_54_23) or (k141_170_10 and k141_170_8 and k141_54_22)

80. Glycine betaine transport via proton symport, reversible (GLYBt2r)
   Glycine betaine [extracellular space] + H+ [extracellular space] => Glycine betaine [cytosol] + H+ [cytosol]
   Genes: k141_176_2

81. Sn-Glycerol 3-phosphate transport via ABC system (GLYC3Pabc), EC 3.6.3.20
   ATP [cytosol] + Glycerol 3-phosphate [extracellular space] + H2O [cytosol] => ADP [cytosol] + Glycerol 3-phosphate [cytosol] + H+ [cytosol] + Phosphate [cytosol]
   Genes: (k141_152_108 and k141_152_109) or (k141_152_110 and k141_152_111)

82. Glycerol-3-phosphate : phosphate antiporter (GLYC3Pt6)
   Glycerol 3-phosphate [extracellular space] + Phosphate [cytosol] => Glycerol 3-phosphate [cytosol] + Phosphate [extracellular space]
   Genes: k141_229_21 or k141_27_8 or k141_99_54

83. Gly-Cys ABC transporters (GLYCYSabc)
   ATP [cytosol] + Gly-Cys [extracellular space] + H2O [cytosol] => ADP [cytosol] + Gly-Cys [cytosol] + Phosphate [cytosol]
   Genes: k141_214_61

84. Dipeptide transport via ABC system gly-gln (GLYGLNtr)
   ATP [cytosol] + Gly-Gln [extracellular space] + H2O [cytosol] => ADP [cytosol] + Gly-Gln [cytosol] + H+ [cytosol] + Phosphate [cytosol]
   Genes: k141_214_61

85. Tripeptide transport (GLYGLYGLNtr)
   ATP [cytosol] + Glycine-glycine-glutamine tripeptide [extracellular space] + H2O [cytosol] => ADP [cytosol] + Glycine-glycine-glutamine tripeptide [cytosol] + H+ [cytosol] + Phosphate [cytosol]
   Genes: k141_214_61

86. Gly-Leu ABC transporters (GLYLEUtr)
   ATP [cytosol] + Gly-Leu [extracellular space] + H2O [cytosol] => ADP [cytosol] + Gly-Leu [cytosol] + Phosphate [cytosol]
   Genes: k141_214_61

87. Dipeptide transport via ABC system gly-met (GLYMETtr)
   ATP [cytosol] + Gly-Met [extracellular space] + H2O [cytosol] => ADP [cytosol] + Gly-Met [cytosol] + H+ [cytosol] + Phosphate [cytosol]
   Genes: k141_214_61

88. Gly-Phe ABC transporters (GLYPHEtr)
   ATP [cytosol] + Gly-Phe [extracellular space] + H2O [cytosol] => ADP [cytosol] + Gly-Phe [cytosol] + Phosphate [cytosol]
   Genes: k141_214_61

89. Gly-Try ABC transporters (GLYTYRabc)
   ATP [cytosol] + Gly-Tyr [extracellular space] + H2O [cytosol] => ADP [cytosol] + Gly-Tyr [cytosol] + Phosphate [cytosol]
   Genes: k141_214_61

90. Glycine transport via ABC system (GLYabcpp)
   ATP [cytosol] + Glycine [periplasm] + H2O [cytosol] => ADP [cytosol] + Glycine [cytosol] + H+ [cytosol] + Phosphate [cytosol]
   Genes: (k141_152_113 and k141_152_114 and k141_152_115) or (k141_242_1 and k141_242_2 and k141_242_3 and k141_242_4)

91. Glutathione transport (GTHRDt2_1)
   ATP [cytosol] + Reduced glutathione [extracellular space] + H2O [cytosol] => ADP [cytosol] + Reduced glutathione [cytosol] + H+ [cytosol] + Phosphate [cytosol]
   Genes: (k141_119_83 and k141_79_8) or (k141_252_14 and k141_252_15) or (k141_252_14 and k141_99_121) or (k141_119_83 and k141_119_86 and k141_185_11 and k141_249_45) or (k141_119_83 and k141_119_86 and k141_249_44 and k141_249_45) or (k141_119_83 and k141_152_138 and k141_185_11 and k141_249_45) or (k141_119_83 and k141_152_138 and k141_249_44 and k141_249_45) or (k141_119_83 and k141_185_11 and k141_249_43 and k141_249_45) or (k141_119_83 and k141_249_43 and k141_249_44 and k141_249_45)

92. H2s transport (diffusion) (H2St1)
   Hydrogen sulfide [cytosol] <=> Hydrogen sulfide [extracellular space]
   Genes: none (spontaneous)

93. Hexadecanoate transport via proton symport (HDCAt2pp)
   H+ [periplasm] + Hexadecanoate (n-C16:0) [periplasm] => H+ [cytosol] + Hexadecanoate (n-C16:0) [cytosol]
   Genes: k141_99_160

94. Heme transport via ABC system (HEMEti), EC 3.6.3.41
   ATP [cytosol] + H2O [cytosol] + Protoheme [extracellular space] => ADP [cytosol] + H+ [cytosol] + Protoheme [cytosol] + Phosphate [cytosol]
   Genes: k141_68_6 or k141_99_10 or (k141_68_5 and k141_68_6)

95. Hexanesulfonate transport via ABC system (HEXSabc)
   ATP [cytosol] + H2O [cytosol] + Hexanesulfonate [extracellular space] => ADP [cytosol] + H+ [cytosol] + Hexanesulfonate [cytosol] + Phosphate [cytosol]
   Genes: k141_12_26 and k141_226_21

96. Mercury transport (HGt)
   Mercury charged 2 [extracellular space] <=> Mercury charged 2 [cytosol]

97. L-histidine transport via ABC system (HISabc), EC 3.6.3.21
   ATP [cytosol] + H2O [cytosol] + L-Histidine [extracellular space] => ADP [cytosol] + H+ [cytosol] + L-Histidine [cytosol] + Phosphate [cytosol]
   Genes: k141_119_60 or k141_200_176 or k141_252_14 or k141_252_15 or k141_99_121 or k141_99_122 or k141_99_123 or k141_99_125

98. L histidine reversible transport via proton symport (HISt2r)
   H+ [extracellular space] + L-Histidine [extracellular space] => H+ [cytosol] + L-Histidine [cytosol]
   Genes: k141_201_24

99. Hydroxymethl pyrimidine phosphate ABC transport (HMPPtr)
   4-Amino-5-hydroxymethyl-2-methylpyrimidine [extracellular space] + ATP [cytosol] + H2O [cytosol] => 4-Amino-5-hydroxymethyl-2-methylpyrimidine [cytosol] + ADP [cytosol] + H+ [cytosol] + Phosphate [cytosol]
   Genes: k141_119_71

100. Ydroxyphenylacetate transport in via proton symporter (HPACt2r)
   4-Hydroxyphenylacetate [extracellular space] + H+ [extracellular space] => 4-Hydroxyphenylacetate [cytosol] + H+ [cytosol]
   Genes: k141_99_42

101. Hydroquinone transport inout via proton symport (HQNt6)
   H+ [extracellular space] + Hydroquinone [extracellular space] <=> H+ [cytosol] + Hydroquinone [cytosol]

102. L-isoleucine transport via ABC system (ILEabc)
   ATP [cytosol] + H2O [cytosol] + L-Isoleucine [extracellular space] => ADP [cytosol] + H+ [cytosol] + L-Isoleucine [cytosol] + Phosphate [cytosol]
   Genes: k141_119_60 or k141_200_176 or k141_252_14 or k141_252_15 or (k141_152_113 and k141_152_114 and k141_152_115 and k141_152_116)

103. L isoleucine reversible transport via proton symport (ILEt2r)
   H+ [extracellular space] + L-Isoleucine [extracellular space] => H+ [cytosol] + L-Isoleucine [cytosol]
   Genes: k141_241_15

104. Inositol transport in via ABC transport (INSTabc)
   ATP [cytosol] + H2O [cytosol] + Myo-Inositol [extracellular space] => ADP [cytosol] + H+ [cytosol] + Myo-Inositol [cytosol] + Phosphate [cytosol]
   Genes: k141_249_64

105. Inositol transport in via proton symport (INSTt2)
   H+ [extracellular space] + Myo-Inositol [extracellular space] => H+ [cytosol] + Myo-Inositol [cytosol]
   Genes: k141_11_30 or k141_256_32 or k141_267_66

106. Inosine transport in via proton symport (INSt2)
   H+ [extracellular space] + Inosine [extracellular space] => H+ [cytosol] + Inosine [cytosol]
   Genes: k141_117_18

107. Isethionate transport via ABC system (ISTNTabc)
   ATP [cytosol] + H2O [cytosol] + Isethionate [extracellular space] => ADP [cytosol] + H+ [cytosol] + Isethionate [cytosol] + Phosphate [cytosol]
   Genes: k141_12_26 and k141_226_21

108. Lactose transport via ABC system (import) (LCTSabc)
   ATP [cytosol] + H2O [cytosol] + Lactose [extracellular space] => ADP [cytosol] + H+ [cytosol] + Lactose [cytosol] + Phosphate [cytosol]
   Genes: k141_152_109 or k141_249_44 or (k141_152_109 and k141_152_110)

109. L-leucine transport via ABC system (LEUabc)
   ATP [cytosol] + H2O [cytosol] + L-Leucine [extracellular space] => ADP [cytosol] + H+ [cytosol] + L-Leucine [cytosol] + Phosphate [cytosol]
   Genes: k141_119_60 or k141_200_176 or k141_252_14 or k141_252_15 or (k141_152_113 and k141_152_114 and k141_152_115 and k141_152_116)

110. L-leucine transport in via sodium symport (LEUt4rpp)
   L-Leucine [periplasm] + Sodium [periplasm] <=> L-Leucine [cytosol] + Sodium [cytosol]
   Genes: k141_241_15

111. L leucine reversible transport via proton symport (LEUt2r)
   H+ [extracellular space] + L-Leucine [extracellular space] => H+ [cytosol] + L-Leucine [cytosol]
   Genes: k141_241_15

112. Lipoate transport via proton symport (LIPOPBt)
   H+ [extracellular space] + Lipoate [extracellular space] => H+ [cytosol] + Lipoate [cytosol]
   Genes: k141_116_26

113. Laminoribiose transport via ABC-transporter (LMN2abc)
   ATP [cytosol] + H2O [cytosol] + Laminaribiose [extracellular space] => ADP [cytosol] + H+ [cytosol] + Laminaribiose [cytosol] + Phosphate [cytosol]
   Genes: (k141_249_44 and k141_79_10) or (k141_224_10 and k141_224_8 and k141_224_9)